# Valine, leucine and isoleucine biosynthesis - Klebsiella pneumoniae subsp. pneumoniae MGH 78578 (serotype K52)
KEGG pathway kpn00290
Organism: Klebsiella pneumoniae subsp. pneumoniae MGH 78578 (serotype K52) (Prokaryotes > Bacteria > Enterobacteria > Klebsiella)
Genes are placed on KEGG's reference pathway by orthology. The organism may not use every step.
Class: Metabolism > Amino acid metabolism

[Valine/isoleucine biosynthesis, pyruvate => valine / 2-oxobutanoate => isoleucine (module M00019, complete in this genome)]
Step 1: Pyruvate => (S)-2-Acetolactate. (S)-2-Acetolactate + CO2 <=> 2 Pyruvate (R00226, EC 2.2.1.6). Catalysed by acetolactate synthase I/II/III large subunit: ilvI (KPN_00082), KPN_02060, KPN_03085, KPN_03360, ilvB (KPN_04074), ilvG (KPN_04267); acetolactate synthase I/III small subunit: ilvH (KPN_00083), ilvN (KPN_04073); acetolactate synthase II small subunit: ilvM (KPN_04268).
Step 2: (S)-2-Acetolactate <=> 3-Hydroxy-3-methyl-2-oxobutanoic acid (R05071, EC 1.1.1.86). Catalysed by ketol-acid reductoisomerase: ilvC (KPN_04273).
Step 3: 3-Hydroxy-3-methyl-2-oxobutanoic acid <=> (R)-2,3-Dihydroxy-3-methylbutanoate. (R)-2,3-Dihydroxy-3-methylbutanoate + NADP+ <=> 3-Hydroxy-3-methyl-2-oxobutanoic acid + NADPH + H+ (R04440, EC 1.1.1.86). Catalysed by ketol-acid reductoisomerase: ilvC.
- Alternative to steps 2-3: (S)-2-Acetolactate => (R)-2,3-Dihydroxy-3-methylbutanoate. (R)-2,3-Dihydroxy-3-methylbutanoate + NADP+ <=> (S)-2-Acetolactate + NADPH + H+ (R04439, EC 1.1.1.86). Catalysed by ketol-acid reductoisomerase: ilvC.
Step 4: (R)-2,3-Dihydroxy-3-methylbutanoate => 3-Methyl-2-oxobutanoic acid. (R)-2,3-Dihydroxy-3-methylbutanoate <=> 3-Methyl-2-oxobutanoic acid + H2O (R04441, EC 4.2.1.9). Catalysed by dihydroxy-acid dehydratase: ilvD (KPN_04270).
Step 5: 3-Methyl-2-oxobutanoic acid => L-Valine. L-Valine + 2-Oxoglutarate <=> 3-Methyl-2-oxobutanoic acid + L-Glutamate (R01214, EC 2.6.1.42). Catalysed by branched-chain amino acid aminotransferase: ilvE (KPN_04269).
Step 6: New starting compound: 2-Oxobutanoate => (S)-2-Aceto-2-hydroxybutanoate. Pyruvate + 2-Oxobutanoate <=> (S)-2-Aceto-2-hydroxybutanoate + CO2 (R08648, EC 2.2.1.6). Catalysed by acetolactate synthase I/II/III large subunit: ilvI, KPN_02060, KPN_03085, KPN_03360, ilvB, ilvG; acetolactate synthase I/III small subunit: ilvH, ilvN; acetolactate synthase II small subunit: ilvM.
Step 7: (S)-2-Aceto-2-hydroxybutanoate <=> (R)-3-Hydroxy-3-methyl-2-oxopentanoate (R05069, EC 1.1.1.86). Catalysed by ketol-acid reductoisomerase: ilvC.
Step 8: (R)-3-Hydroxy-3-methyl-2-oxopentanoate <=> (R)-2,3-Dihydroxy-3-methylpentanoate. (R)-2,3-Dihydroxy-3-methylpentanoate + NADP+ <=> (R)-3-Hydroxy-3-methyl-2-oxopentanoate + NADPH + H+ (R05068, EC 1.1.1.86). Catalysed by ketol-acid reductoisomerase: ilvC.
Step 9: (R)-2,3-Dihydroxy-3-methylpentanoate => (S)-3-Methyl-2-oxopentanoic acid. (R)-2,3-Dihydroxy-3-methylpentanoate <=> (S)-3-Methyl-2-oxopentanoic acid + H2O (R05070, EC 4.2.1.9). Catalysed by dihydroxy-acid dehydratase: ilvD.
Step 10: (S)-3-Methyl-2-oxopentanoic acid => L-Isoleucine. L-Isoleucine + 2-Oxoglutarate <=> (S)-3-Methyl-2-oxopentanoic acid + L-Glutamate (R02199, EC 2.6.1.42). Catalysed by branched-chain amino acid aminotransferase: ilvE.

[Leucine biosynthesis, 2-oxoisovalerate => 2-oxoisocaproate (module M00432, complete in this genome)]
Step 1: 3-Methyl-2-oxobutanoic acid + Acetyl-CoA => alpha-Isopropylmalate. alpha-Isopropylmalate + CoA <=> Acetyl-CoA + 3-Methyl-2-oxobutanoic acid + H2O (R01213, EC 2.3.3.13). Catalysed by 2-isopropylmalate synthase: leuA (KPN_00080), KPN_03016.
Step 2: alpha-Isopropylmalate <=> (2R,3S)-3-Isopropylmalate. alpha-Isopropylmalate <=> 2-Isopropylmaleate + H2O (R03968, EC 4.2.1.33). Catalysed by 3-isopropylmalate/(R)-2-methylmalate dehydratase large subunit: leuC (KPN_00078); 3-isopropylmalate/(R)-2-methylmalate dehydratase small subunit: leuD (KPN_00077). Then: (2R,3S)-3-Isopropylmalate <=> 2-Isopropylmaleate + H2O (R04001, EC 4.2.1.33). Catalysed by 3-isopropylmalate/(R)-2-methylmalate dehydratase large subunit: leuC; 3-isopropylmalate/(R)-2-methylmalate dehydratase small subunit: leuD.
Step 3: (2R,3S)-3-Isopropylmalate => 4-Methyl-2-oxopentanoate. (2R,3S)-3-Isopropylmalate + NAD+ <=> (2S)-2-Isopropyl-3-oxosuccinate + NADH + H+ (R04426, EC 1.1.1.85). Catalysed by 3-isopropylmalate dehydrogenase: leuB (KPN_00079). Then: 4-Methyl-2-oxopentanoate + CO2 <=> (2S)-2-Isopropyl-3-oxosuccinate (R01652). Non-enzymatic.

[Isoleucine biosynthesis, pyruvate => 2-oxobutanoate (module M00535, partly present)]
Step 1: Pyruvate => (R)-2-Methylmalate. Reaction R07399. No gene is listed for this step.
Step 2: (R)-2-Methylmalate => 2-Methylmaleate. (R)-2-Methylmalate <=> 2-Methylmaleate + H2O (R03896, EC 4.2.1.35). Catalysed by 3-isopropylmalate/(R)-2-methylmalate dehydratase large subunit: leuC; 3-isopropylmalate/(R)-2-methylmalate dehydratase small subunit: leuD.
Step 3: 2-Methylmaleate => D-erythro-3-Methylmalate. 2-Methylmaleate + H2O <=> D-erythro-3-Methylmalate (R03898, EC 4.2.1.35). Catalysed by 3-isopropylmalate/(R)-2-methylmalate dehydratase large subunit: leuC; 3-isopropylmalate/(R)-2-methylmalate dehydratase small subunit: leuD.
Step 4: D-erythro-3-Methylmalate => 2-Oxobutanoate. 2-Oxobutanoate + CO2 + NADH + H+ <=> D-erythro-3-Methylmalate + NAD+ (R00994, EC 1.1.1.85). Catalysed by 3-isopropylmalate dehydrogenase: leuB.

[Further reactions]
- L-Threonine => 2-Oxobutanoate. L-Threonine <=> 2-Oxobutanoate + Ammonia (R00996, EC 4.3.1.19). Catalysed by threonine dehydratase: tdcB (KPN_02295), ilvA (KPN_04271).
- 3-Methyl-2-oxobutanoic acid <=> L-Valine. L-Valine + Pyruvate <=> 3-Methyl-2-oxobutanoic acid + L-Alanine (R01215, EC 2.6.1.66). Catalysed by valine--pyruvate aminotransferase: avtA (KPN_03936); alanine-synthesizing transaminase: yfbQ (KPN_02680).
- L-Leucine <=> 4-Methyl-2-oxopentanoate. L-Leucine + 2-Oxoglutarate <=> 4-Methyl-2-oxopentanoate + L-Glutamate (R01090, EC 2.6.1.42). Catalysed by branched-chain amino acid aminotransferase: ilvE.

[Modules complete in this genome]
- Valine/isoleucine biosynthesis, pyruvate => valine / 2-oxobutanoate => isoleucine (M00019)
- Isoleucine biosynthesis, threonine => 2-oxobutanoate => isoleucine (M00570)
- Leucine biosynthesis, 2-oxoisovalerate => 2-oxoisocaproate (M00432)
